AGORA 1.03 Haemophilus parainfluenzae T3T1: Tyrosine metabolism
Organism: Haemophilus parainfluenzae T3T1
7 reactions and 5 genes.

1. 3-Hydroxy-L-Tyrosine Carboxy-Lyase (3HLYTCL), EC 4.1.1.28
   L-dopa + H+ → CO2 + dopaminium(1+)  (cytosol)
   Genes: g.3441.peg.208

2. Arogenate dehydrogenase (NAD+) (L_AROND)
   L-Arogenate + NAD+ ⇌ CO2 + NADH + L-tyrosine  (cytosol)
   Genes: 862965.3.peg.1569

3. L-Tyrosine Carboxy-Lyase (TYRCBOX), EC 4.1.1.25, 4.1.1.28
   H+ + L-tyrosine → CO2 + tyraminium  (cytosol)
   Genes: g.3441.peg.208

4. L tyrosine phenol lyase deaminating pyruvate forming (TYRL), EC 4.1.99.19
   H2O + L-tyrosine → Ammonium + Phenol + pyruvate  (cytosol)
   Genes: g.3441.peg.1103

5. Tyrosine Transaminase (TYRTA), EC 2.6.1.1, 2.6.1.5, 2.6.1.57
   2-Oxoglutarate + L-tyrosine ⇌ 3-(4-hydroxyphenyl)pyruvate + L-glutamate(1-)  (cytosol)
   Genes: 862965.3.peg.1356

6. prephenate dehydrogenase (PPND), EC 1.3.1.12
   NAD+ + Prephenate → 3-(4-hydroxyphenyl)pyruvate + CO2 + NADH  (cytosol)
   Genes: 862965.3.peg.1569

7. PrephenateNADP+ oxidoreductase(decarboxylating) (PPND2), EC 1.3.1.13
   NADP+ + Prephenate → 3-(4-hydroxyphenyl)pyruvate + CO2 + NADPH  (cytosol)
   Genes: g.3441.peg.787

Genes: g.3441.peg.208, 862965.3.peg.1569, g.3441.peg.787, g.3441.peg.1103, 862965.3.peg.1356